Path2Models BMID000000140544: Tryptophan metabolism
Organism: Lactobacillus helveticus (strain DPC 4571)
4 reactions and 4 genes.
The model assigns no subsystems; reactions are grouped by the KEGG pathway of their KEGG reaction, so a group may be only a fragment of its pathway. Arrows are two-way because the pipeline did not curate directions.

reaction | equation | compartment | EC | gene rule | PMID
MNXR341_i: Acetyl-CoA:acetyl-CoA C-acetyltransferase | CoA + acetoacetyl-CoA(4-) <=> 2 acetyl-CoA(4-) | intracellular | 2.3.1.16, 2.3.1.9 | lhv_0661 | -
MNXR32513_i: L-Tryptophan:2-oxoglutarate aminotransferase | 2-oxoglutarate + L-tryptophan zwitterion <=> 3-(indol-3-yl)pyruvate + L-glutamate | intracellular | 2.6.1.27 | MetaCyc_GJEN_930_MONOMER | -
MNXR6203_i: Indolelactate:NAD+ oxidoreductase | H(+) + NADH(2-) + 3-(indol-3-yl)pyruvate <=> 3-(indol-3-yl)lactate + NAD(+) | intracellular | 1.1.1.110 | MetaCyc_GJEN_1698_MONOMER | -
MNXR6875_i: indole-3-ethanol:NADP+ oxidoreductase | H(+) + indole-3-acetaldehyde + NADPH <=> tryptophol + NADP(+) | intracellular | 1.1.1.-, 1.1.1.191, 1.1.1.2 | MetaCyc_GJEN_1813_MONOMER | -

Genes: lhv_0661, MetaCyc_GJEN_930_MONOMER, MetaCyc_GJEN_1698_MONOMER, MetaCyc_GJEN_1813_MONOMER